Phenylalanine, tyrosine and tryptophan biosynthesis in an organism that the file does not name
Subsystem of Eubacterium_biforme (ChildrenGutMicrobialGEMs), a genome-scale metabolic model of an organism that the file does not name. It holds 11 reactions.

- H2O + Phosphoenolpyruvate + D-Erythrose4-phosphate -> H+ + Phosphate + DAHP in the cytosol. Phosphoenolpyruvate:D-erythrose-4-phosphate (EC 2.5.1.54), no gene assigned.
- DAHP -> H+ + Phosphate + 5-Dehydroquinate in the cytosol. 2-Dehydro-3-deoxy-D-arabino-heptonate 7-phosphate phosphate-lyase (EC 4.2.3.4), no gene assigned.
- 5-Dehydroquinate -> H2O + 3-Dehydroshikimate in the cytosol. 3-Dehydroquinate hydro-lyase (EC 4.2.1.10), no gene assigned.
- NADP + Shikimate <-> H+ + NADPH + 3-Dehydroshikimate in the cytosol. Shikimate:NADP+ 5-oxidoreductase (EC 1.1.1.25), no gene assigned.
- Oxaloacetate + Pretyrosine <-> L-Aspartate + Prephenate in the cytosol. L-Aspartate:2-oxoglutarate aminotransferase (EC 2.6.1.57), no gene assigned.
- H+ + Prephenate <-> CO2 + H2O + Phenylpyruvate in the cytosol. Prephenate hydro-lyase (decarboxylating) (EC 4.2.1.51), no gene assigned.
- NADP + Prephenate -> CO2 + NADPH + p-hydroxyphenylpyruvate in the cytosol. Prephenate:NADP+ oxidoreductase(decarboxylating) (EC 1.3.1.13), no gene assigned.
- NAD + Prephenate -> CO2 + NADH + p-hydroxyphenylpyruvate in the cytosol. Prephenate:NAD+ oxidoreductase(decarboxylating) (EC 1.3.1.12), no gene assigned.
- Prephenate -> Chorismate in the cytosol. Chorismate pyruvatemutase (EC 5.4.99.5), encoded by unknown gene.
- 5-O--1-Carboxyvinyl-3-phosphoshikimate -> H+ + Phosphate + Chorismate in the cytosol. 5-O-(1-Carboxyvinyl)-3-phosphoshikimate phosphate-lyase (EC 4.2.3.5), no gene assigned.
- ATP + Shikimate <-> ADP + 3-phosphoshikimate in the cytosol. ATP:shikimate 3-phosphotransferase (EC 2.7.1.71), no gene assigned.